Folate metabolism in Blautia massiliensis GD9
Subsystem of AGORA2 Blautia massiliensis GD9, a genome-scale metabolic model of Blautia massiliensis GD9, version 2.01. It holds 22 reactions and 20 genes.

1. 4-amino-4-deoxychorismate synthase (ADCS), EC 2.6.1.85
   chorismate + L-glutamine => 4-amino-4-deoxychorismate + L-glutamate  (cytosol)
   Genes: BN3261_RS00445 or BN3261_RS08985 or BN3261_RS00440

2. 4-aminobenzoate synthase (ADCL), EC 4.1.3.38
   4-amino-4-deoxychorismate => 4-Aminobenzoate + H+ + Pyruvate  (cytosol)
   Genes: BN3261_RS00435

3. dihydropteroate synthase (DHPS), EC 2.5.1.15
   2-Amino-4-hydroxy-6-hydroxymethyl-7,8-dihydropteridine + 4-Aminobenzoate => Dihydropteroate + H2O  (cytosol)
   Genes: BN3261_RS05990

4. dihydrofolate synthase (DHFS), EC 6.3.2.12
   ATP + Dihydropteroate + L-glutamate => ADP + 7,8-Dihydrofolate + H+ + phosphate  (cytosol)
   Genes: (BN3261_RS00735 or BN3261_RS01645) and (BN3261_RS00735 or BN3261_RS01645)

5. dihydrofolate reductase (DHFOR2), EC 1.5.1.3
   7,8-Dihydrofolate + NADP+ <=> Folate + NADPH  (cytosol)
   Genes: BN3261_RS03025

6. Dihydrofolate Reductase (DHFR), EC 1.5.1.3
   7,8-Dihydrofolate + H+ + NADPH <=> NADP+ + 5,6,7,8-Tetrahydrofolate  (cytosol)
   Genes: BN3261_RS03025

7. TetrahydrofolateL-glutamate gamma-ligase (ADP-forming) (FPGS_tm), EC 6.3.2.17
   ATP + L-glutamate + 5,6,7,8-Tetrahydrofolate => ADP + H+ + phosphate + Tetrahydrofolyl-[Glu](2)  (cytosol)
   Genes: (BN3261_RS00735 or BN3261_RS01645) and (BN3261_RS00735 or BN3261_RS01645)

8. Formate-Tetrahydrofolate Ligase (FTHFL), EC 6.3.2.17
   ATP + Formate + 5,6,7,8-Tetrahydrofolate => 10-Formyltetrahydrofolate + ADP + phosphate  (cytosol)
   Genes: BN3261_RS08840 or BN3261_RS07780

9. Folylpolyglutamate Synthetase (10Fthf) (FPGS7), EC 6.3.2.17
   10-Formyltetrahydrofolate + ATP + 4 L-glutamate => 10-formyltetrahydrofolate-[Glu](5) + ADP + 3 H2O + H+ + phosphate  (cytosol)
   Genes: (BN3261_RS01645 or BN3261_RS00735) and (BN3261_RS00735 or BN3261_RS01645)

10. Methenyltetrahydrofolate Cyclohydrolase (MTHFC), EC 3.5.4.9
   H2O + 5,10-Methenyltetrahydrofolate <=> 10-Formyltetrahydrofolate + H+  (cytosol)
   Genes: (BN3261_RS08840 or BN3261_RS07780) or (BN3261_RS07770 and BN3261_RS07770)

11. dihydropteroate synthase (FOLD3), EC 2.5.1.15
   2-Amino-4-hydroxy-6-hydroxymethyl-7,8-dihydropteridine diphosphate + 4-Aminobenzoate => Dihydropteroate + Diphosphate  (cytosol)
   Genes: BN3261_RS05990

12. alkaline phosphatase (Dihydroneopterin) (AKP1), EC 3.1.3.1
   7,8-dihydroneopterin 3-triphosphate(4-) + 3 H2O => Dihydroneopterin + 2 H+ + 3 phosphate  (cytosol)
   Genes: BN3261_RS05995

13. Meso-diaminopimelate D-dehydrogenase (DAPMDH), EC 1.4.1.16
   meso-2,6-Diaminoheptanedioate + H2O + NADP+ <=> H+ + L-2-Amino-6-oxopimelate + NADPH + Ammonium  (cytosol)
   Genes: BN3261_RS16755

14. Formiminotetrahydrofolate Cyclodeaminase (Ec 4.3.1.4) (FORTHFC), EC 3.2.1.18
   5-Formiminotetrahydrofolate + 2 H+ <=> 5,10-Methenyltetrahydrofolate + Ammonium  (cytosol)
   Genes: BN3261_RS07775

15. Methylenetetrahydrofolate Dehydrogenase (NADP) (MTHFD), EC 1.5.1.5
   5,10-Methylenetetrahydrofolate + NADP+ <=> 5,10-Methenyltetrahydrofolate + NADPH  (cytosol)
   Genes: BN3261_RS07770 and BN3261_RS07770

16. 5-Formethyltetrahydrofolate Cyclo-Ligase (FTHFCL), EC 6.3.3.2
   5-formyltetrahydrofolate(2-) + ATP => ADP + 5,10-Methenyltetrahydrofolate + phosphate  (cytosol)
   Genes: BN3261_RS05415 or BN3261_RS05410

17. 2-amino-4-hydroxy-6-hydroxymethyldihydropteridine diphosphokinase (HPPK), EC 2.7.6.3
   2-Amino-4-hydroxy-6-hydroxymethyl-7,8-dihydropteridine + ATP => 2-Amino-4-hydroxy-6-hydroxymethyl-7,8-dihydropteridine diphosphate + AMP + H+  (cytosol)
   Genes: BN3261_RS05985

18. methylenetetrahydrofolate reductase NADPH2 (METFR), EC 1.5.1.20
   5-Methyltetrahydrofolate + NADP+ <=> 2 H+ + 5,10-Methylenetetrahydrofolate + NADPH  (cytosol)
   Genes: BN3261_RS15470 or BN3261_RS07830

19. GTP 7, 8-8, 9-Dihydrolase (r0120), EC 3.5.4.16
   GTP + H2O => Formamidopyrimidine nucleoside triphosphate  (cytosol)
   Genes: BN3261_RS06000

20. Formamidopyrimidine Nucleoside Triphosphate 7, 8-8, 9-Dihydrolase (r0775), EC 3.5.4.16
   Formamidopyrimidine nucleoside triphosphate + H2O => 2,5-Diaminopyrimidine nucleoside triphosphate + Formate + H+  (cytosol)
   Genes: BN3261_RS06000

21. GTP 7, 8-8, 9-Dihydrolase (r0777), EC 3.5.4.16
   2,5-Diaminopyrimidine nucleoside triphosphate => 2,5-Diamino-6-(5-triphosphoryl-3,4-trihydroxy-2-oxopentyl)- amino-4-oxopyrimidine  (cytosol)
   Genes: BN3261_RS06000

22. 2-Amino-4-Hydroxy-6- (Erythro-1, 2, 3-Trihydroxypropyl) Dihydropteridine Triphosphate 7, 8-8, 9-Dihydrolase (r0708), EC 3.5.4.16
   7,8-dihydroneopterin 3-triphosphate(4-) + H2O => 2,5-Diamino-6-(5-triphosphoryl-3,4-trihydroxy-2-oxopentyl)- amino-4-oxopyrimidine  (cytosol)
   Genes: BN3261_RS06000

Genes: BN3261_RS00435, BN3261_RS00445, BN3261_RS08985, BN3261_RS00440, BN3261_RS05995, BN3261_RS16755, BN3261_RS03025, BN3261_RS00735, BN3261_RS01645, BN3261_RS05990, BN3261_RS07775, BN3261_RS05415, BN3261_RS05410, BN3261_RS08840, BN3261_RS07780, BN3261_RS05985, BN3261_RS15470, BN3261_RS07830, BN3261_RS07770, BN3261_RS06000